Pathway: Microbial metabolism in diverse environments - Lacticaseibacillus zeae
KEGG pathway lze01120
Organism: Lacticaseibacillus zeae (Prokaryotes > Bacteria > Bacilli > Lacticaseibacillus)
Derived from the reference map by orthology, which does not show that the pathway is active here.
Class: Pathway map

## Pentose phosphate pathway, oxidative phase, glucose-6P => ribulose-5P (module M00006, complete in this genome)
1. beta-D-Glucose 6-phosphate <=> D-Glucono-1,5-lactone 6-phosphate. beta-D-Glucose 6-phosphate + NADP+ <=> D-Glucono-1,5-lactone 6-phosphate + NADPH + H+ (R02736, EC 1.1.1.363, 1.1.1.49). Catalysed by glucose-6-phosphate 1-dehydrogenase: KG087_01285, KG087_03625. Alternatively: beta-D-Glucose 6-phosphate + NAD+ <=> D-Glucono-1,5-lactone 6-phosphate + NADH + H+ (R10907, EC 1.1.1.363). Catalysed by glucose-6-phosphate 1-dehydrogenase: KG087_01285, KG087_03625.
2. D-Glucono-1,5-lactone 6-phosphate <=> 6-Phospho-D-gluconate. D-Glucono-1,5-lactone 6-phosphate + H2O <=> 6-Phospho-D-gluconate (R02035, EC 3.1.1.31). Catalysed by 6-phosphogluconolactonase: KG087_04280.
3. 6-Phospho-D-gluconate <=> D-Ribulose 5-phosphate. 6-Phospho-D-gluconate + NADP+ <=> D-Ribulose 5-phosphate + CO2 + NADPH + H+ (R01528, EC 1.1.1.44). Catalysed by 6-phosphogluconate dehydrogenase: gnd (KG087_01195), gndA (KG087_08015). Alternatively: 6-Phospho-D-gluconate + NAD+ <=> D-Ribulose 5-phosphate + CO2 + NADH + H+ (R10221, EC 1.1.1.343). Catalysed by 6-phosphogluconate dehydrogenase: gnd, gndA.

## Formaldehyde assimilation, ribulose monophosphate pathway (module M00345, complete in this genome)
1. D-Ribulose 5-phosphate + Formaldehyde <=> D-arabino-Hex-3-ulose 6-phosphate (R05338, EC 4.1.2.43). Catalysed by 3-hexulose-6-phosphate synthase: KG087_13955.
2. D-arabino-Hex-3-ulose 6-phosphate <=> D-Fructose 6-phosphate (R05339, EC 5.3.1.27). Catalysed by 6-phospho-3-hexuloisomerase: KG087_01985, hxlB (KG087_13960).
3. D-Fructose 6-phosphate <=> D-Fructose 1,6-bisphosphate. ATP + D-Fructose 6-phosphate <=> ADP + D-Fructose 1,6-bisphosphate (R00756, EC 2.7.1.11). Catalysed by 6-phosphofructokinase 1: pfkA (KG087_06550).
4. D-Fructose 1,6-bisphosphate <=> D-Glyceraldehyde 3-phosphate. D-Fructose 1,6-bisphosphate <=> Glycerone phosphate + D-Glyceraldehyde 3-phosphate (R01068, EC 4.1.2.13). Catalysed by fructose-bisphosphate aldolase, class II: KG087_00815, fba (KG087_02165).

## Phosphate acetyltransferase-acetate kinase pathway, acetyl-CoA => acetate (module M00579, complete in this genome)
1. Acetyl-CoA <=> Acetyl phosphate. Acetyl-CoA + Orthophosphate <=> CoA + Acetyl phosphate (R00230, EC 2.3.1.8). Catalysed by phosphate acetyltransferase: pta (KG087_04685).
2. Acetyl phosphate <=> Acetate. ATP + Acetate <=> ADP + Acetyl phosphate (R00315, EC 2.7.2.1). Catalysed by acetate kinase: KG087_00800, KG087_10170.

## Pentose phosphate pathway (Pentose phosphate cycle) (module M00004, partly present)
1. beta-D-Glucose 6-phosphate <=> D-Glucono-1,5-lactone 6-phosphate. Reaction R02736 (KG087_01285, KG087_03625), as in step 1 of module M00006. Alternatively: Reaction R10907 (KG087_01285, KG087_03625), as in step 1 of module M00006.
2. D-Glucono-1,5-lactone 6-phosphate <=> 6-Phospho-D-gluconate. Reaction R02035 (KG087_04280), as in step 2 of module M00006.
3. 6-Phospho-D-gluconate <=> D-Ribulose 5-phosphate. Reaction R01528 (gnd, gndA), as in step 3 of module M00006. Alternatively: Reaction R10221 (gnd, gndA), as in step 3 of module M00006.
4. D-Ribulose 5-phosphate <=> D-Xylulose 5-phosphate (R01529, EC 5.1.3.1). Catalysed by ribulose-phosphate 3-epimerase: KG087_01980, KG087_07715.
5. From the product of step 3: D-Ribulose 5-phosphate <=> D-Ribose 5-phosphate. D-Ribose 5-phosphate <=> D-Ribulose 5-phosphate (R01056, EC 5.3.1.6). Catalysed by ribose 5-phosphate isomerase A: rpiA (KG087_13600).
6. D-Ribose 5-phosphate + D-Xylulose 5-phosphate <=> Sedoheptulose 7-phosphate + D-Glyceraldehyde 3-phosphate. Reaction R01641. No gene is listed for this step.
7. Sedoheptulose 7-phosphate + D-Glyceraldehyde 3-phosphate <=> D-Erythrose 4-phosphate + D-Fructose 6-phosphate. Reaction R08575. No gene is listed for this step.
8. D-Erythrose 4-phosphate + D-Xylulose 5-phosphate <=> D-Fructose 6-phosphate + D-Glyceraldehyde 3-phosphate. Reaction R01067. No gene is listed for this step.
9. D-Fructose 6-phosphate <=> alpha-D-Glucose 6-phosphate. alpha-D-Glucose 6-phosphate <=> D-Fructose 6-phosphate (R13199, EC 5.3.1.9). Catalysed by glucose-6-phosphate isomerase: KG087_05465.
10. alpha-D-Glucose 6-phosphate <=> beta-D-Glucose 6-phosphate (R02739, EC 5.3.1.9). Catalysed by glucose-6-phosphate isomerase: KG087_05465.

## Reductive pentose phosphate cycle (Calvin cycle) (module M00165, partly present)
1. CO2 + D-Ribulose 1,5-bisphosphate <=> 3-Phospho-D-glycerate. Reaction R00024. No gene is listed for this step.
2. 3-Phospho-D-glycerate <=> 3-Phospho-D-glyceroyl phosphate. ATP + 3-Phospho-D-glycerate <=> ADP + 3-Phospho-D-glyceroyl phosphate (R01512, EC 2.7.2.3). Catalysed by phosphoglycerate kinase: KG087_04560.
3. 3-Phospho-D-glyceroyl phosphate <=> D-Glyceraldehyde 3-phosphate. D-Glyceraldehyde 3-phosphate + Orthophosphate + NAD+ <=> 3-Phospho-D-glyceroyl phosphate + NADH + H+ (R01061, EC 1.2.1.12). Catalysed by glyceraldehyde 3-phosphate dehydrogenase (phosphorylating): gap (KG087_04555).
4. D-Glyceraldehyde 3-phosphate <=> Glycerone phosphate (R01015, EC 5.3.1.1). Catalysed by triosephosphate isomerase (TIM): tpiA (KG087_04565).
5. D-Glyceraldehyde 3-phosphate + Glycerone phosphate <=> D-Fructose 1,6-bisphosphate. Reaction R01068 (KG087_00815, fba), as in step 4 of module M00345.
6. D-Fructose 1,6-bisphosphate <=> D-Fructose 6-phosphate. D-Fructose 1,6-bisphosphate + H2O <=> D-Fructose 6-phosphate + Orthophosphate (R00762, EC 3.1.3.11). Catalysed by fructose-1,6-bisphosphatase III: KG087_09500.
7. D-Fructose 6-phosphate + D-Glyceraldehyde 3-phosphate <=> D-Erythrose 4-phosphate + D-Xylulose 5-phosphate. Reaction R01067. No gene is listed for this step.
8. D-Erythrose 4-phosphate + Glycerone phosphate <=> Sedoheptulose 1,7-bisphosphate. Sedoheptulose 1,7-bisphosphate <=> Glycerone phosphate + D-Erythrose 4-phosphate (R01829, EC 4.1.2.13). Catalysed by fructose-bisphosphate aldolase, class II: KG087_00815, fba.
9. From the product of step 7: D-Erythrose 4-phosphate + D-Fructose 6-phosphate <=> Sedoheptulose 7-phosphate + D-Glyceraldehyde 3-phosphate. Reaction R08575. No gene is listed for this step.
10. From the product of step 8: Sedoheptulose 1,7-bisphosphate <=> Sedoheptulose 7-phosphate. Reaction R01845. No gene is listed for this step.
11. Sedoheptulose 7-phosphate + D-Glyceraldehyde 3-phosphate <=> D-Ribose 5-phosphate + D-Xylulose 5-phosphate. Reaction R01641. No gene is listed for this step.
12. D-Ribose 5-phosphate <=> D-Ribulose 5-phosphate. Reaction R01056 (rpiA), as in step 5 of module M00004.
13. From the product of step 11: D-Xylulose 5-phosphate <=> D-Ribulose 5-phosphate. Reaction R01529 (KG087_01980, KG087_07715), as in step 4 of module M00004.
14. D-Ribulose 5-phosphate <=> D-Ribulose 1,5-bisphosphate. Reaction R01523. No gene is listed for this step.

## Semi-phosphorylative Entner-Doudoroff pathway, gluconate => glycerate-3P (module M00308, partly present)
1. D-Gluconic acid <=> 2-Dehydro-3-deoxy-D-gluconate. Reaction R01538. No gene is listed for this step.
2. 2-Dehydro-3-deoxy-D-gluconate <=> 2-Dehydro-3-deoxy-6-phospho-D-gluconate. ATP + 2-Dehydro-3-deoxy-D-gluconate <=> ADP + 2-Dehydro-3-deoxy-6-phospho-D-gluconate (R01541, EC 2.7.1.45). Catalysed by 2-dehydro-3-deoxygluconokinase: KG087_00200, KG087_00255, KG087_13950.
3. 2-Dehydro-3-deoxy-6-phospho-D-gluconate <=> D-Glyceraldehyde 3-phosphate + Pyruvate (R05605, EC 4.1.2.14). Catalysed by 2-dehydro-3-deoxyphosphogluconate aldolase / (4S)-4-hydroxy-2-oxoglutarate aldolase: KG087_00195, KG087_01715, KG087_13350.
4. D-Glyceraldehyde 3-phosphate <=> 3-Phospho-D-glyceroyl phosphate. Reaction R01061 (gap), as in step 3 of module M00165.
5. 3-Phospho-D-glyceroyl phosphate <=> 3-Phospho-D-glycerate. Reaction R01512 (KG087_04560), as in step 2 of module M00165.

## Further reactions
  Acetyl-CoA <=> Malonyl-CoA. ATP + Acetyl-CoA + HCO3- <=> ADP + Orthophosphate + Malonyl-CoA (R00742, EC 6.4.1.2). Catalysed by acetyl-CoA carboxylase, biotin carboxylase subunit: KG087_09865; acetyl-CoA carboxylase carboxyl transferase subunit alpha: KG087_09855; acetyl-CoA carboxylase carboxyl transferase subunit beta: accD (KG087_09860); acetyl-CoA carboxylase biotin carboxyl carrier protein: accB (KG087_09875).
  Propenoyl-CoA <=> Propanoyl-CoA. Propanoyl-CoA + NADP+ <=> Propenoyl-CoA + NADPH + H+ (R00919, EC 1.3.1.-). Catalysed by acrylyl-CoA reductase (NADPH): KG087_03290.
  Fumarate <=> (S)-Malate. (S)-Malate <=> Fumarate + H2O (R01082, EC 4.2.1.2). Catalysed by fumarate hydratase, class II: KG087_11480.
  Acetoacetyl-CoA <=> Acetyl-CoA. 2 Acetyl-CoA <=> CoA + Acetoacetyl-CoA (R00238, EC 2.3.1.16, 2.3.1.9). Catalysed by acetyl-CoA C-acetyltransferase: KG087_08545; acetyl-CoA acyltransferase: KG087_12140.
  Catechol <=> 2-Hydroxymuconate semialdehyde. Catechol + Oxygen <=> 2-Hydroxymuconate semialdehyde (R00816, EC 1.13.11.2). Catalysed by catechol 2,3-dioxygenase: KG087_05565.
  2-Hydroxymuconate <=> gamma-Oxalocrotonate (R03966, EC 5.3.2.6). Catalysed by 4-oxalocrotonate tautomerase: KG087_07200.
  Acetaldehyde <=> Acetyl-CoA. Acetaldehyde + CoA + NAD+ <=> Acetyl-CoA + NADH + H+ (R00228, EC 1.2.1.10). Catalysed by acetaldehyde dehydrogenase / alcohol dehydrogenase: adhE (KG087_03615).
  4-Methylcatechol <=> 2-Hydroxy-5-methyl-cis,cis-muconic semialdehyde. 4-Methylcatechol + Oxygen <=> 2-Hydroxy-5-methyl-cis,cis-muconic semialdehyde (R05295, EC 1.13.11.2). Catalysed by catechol 2,3-dioxygenase: KG087_05565.
  2-Hydroxy-5-methyl-cis,cis-muconate <=> 2-Oxo-5-methyl-cis-muconate (R05389, EC 5.3.2.6). Catalysed by 4-oxalocrotonate tautomerase: KG087_07200.
  Pyruvate <=> Phosphoenolpyruvate. ATP + Pyruvate + Orthophosphate <=> AMP + Phosphoenolpyruvate + Diphosphate (R00206, EC 2.7.9.1). Catalysed by pyruvate, orthophosphate dikinase: ppdK (KG087_11200).
  Pyruvate <=> Oxaloacetate. ATP + Pyruvate + HCO3- <=> ADP + Orthophosphate + Oxaloacetate (R00344, EC 6.4.1.1). Catalysed by pyruvate carboxylase: KG087_06340.
  2-Oxoglutarate <=> L-Glutamate. L-Glutamate + NADP+ + H2O <=> 2-Oxoglutarate + Ammonia + NADPH + H+ (R00248, EC 1.4.1.4). Catalysed by glutamate dehydrogenase (NADP+): gdhA (KG087_02875).
  5-Oxopentanoate <=> Glutarate. 5-Oxopentanoate + NAD+ + H2O <=> Glutarate + NADH + H+ (R02401, EC 1.2.1.20). Catalysed by succinate-semialdehyde dehydrogenase / glutarate-semialdehyde dehydrogenase: KG087_10685.
  Glycine <=> L-Serine. 5,10-Methylenetetrahydrofolate + Glycine + H2O <=> Tetrahydrofolate + L-Serine (R00945, EC 2.1.2.1). Catalysed by glycine hydroxymethyltransferase: KG087_05600.
  2-Phospho-D-glycerate <=> Phosphoenolpyruvate. 2-Phospho-D-glycerate <=> Phosphoenolpyruvate + H2O (R00658, EC 4.2.1.11). Catalysed by enolase 1/2/3: eno (KG087_04570), eno (KG087_09125).
  4-Methylbenzyl alcohol <=> p-Tolualdehyde. 4-Methylbenzyl alcohol + NAD+ <=> p-Tolualdehyde + NADH + H+ (R05282, EC 1.1.1.90). Catalysed by aryl-alcohol dehydrogenase: KG087_13490.
  2-Methylbenzyl alcohol <=> 2-Methylbenzaldehyde. 2-Methylbenzyl alcohol + NAD+ <=> 2-Methylbenzaldehyde + NADH + H+ (R05348, EC 1.1.1.90). Catalysed by aryl-alcohol dehydrogenase: KG087_13490.
  3-Methylbenzyl alcohol <=> 3-Methylbenzaldehyde. 3-Methylbenzyl alcohol + NAD+ <=> 3-Methylbenzaldehyde + NADH + H+ (R05347, EC 1.1.1.90). Catalysed by aryl-alcohol dehydrogenase: KG087_13490.
  3-Oxoadipyl-CoA <=> Succinyl-CoA. Succinyl-CoA + Acetyl-CoA <=> CoA + 3-Oxoadipyl-CoA (R00829, EC 2.3.1.16). Catalysed by acetyl-CoA acyltransferase: KG087_12140.
  Formate + Tetrahydrofolate <=> 10-Formyltetrahydrofolate. Tetrahydrofolate + Formate + ATP <=> ADP + Orthophosphate + 10-Formyltetrahydrofolate (R00943, EC 6.3.4.3). Catalysed by formate--tetrahydrofolate ligase: KG087_07005.
  10-Formyltetrahydrofolate <=> 5,10-Methenyltetrahydrofolate. 5,10-Methenyltetrahydrofolate + H2O <=> 10-Formyltetrahydrofolate + H+ (R01655, EC 3.5.4.9). Catalysed by methylenetetrahydrofolate dehydrogenase (NADP+) / methenyltetrahydrofolate cyclohydrolase: folD (KG087_07805).
  5,10-Methenyltetrahydrofolate <=> 5,10-Methylenetetrahydrofolate. 5,10-Methylenetetrahydrofolate + NADP+ <=> 5,10-Methenyltetrahydrofolate + NADPH (R01220, EC 1.5.1.5). Catalysed by methylenetetrahydrofolate dehydrogenase (NADP+) / methenyltetrahydrofolate cyclohydrolase: folD.
  D-Galactonate <=> 2-Dehydro-3-deoxy-D-galactonate. D-Galactonate <=> 2-Dehydro-3-deoxy-D-galactonate + H2O (R03033, EC 4.2.1.6). Catalysed by galactonate dehydratase: dgoD (KG087_01735), dgoD (KG087_13330).
  L-Aspartate <=> 4-Phospho-L-aspartate. ATP + L-Aspartate <=> ADP + 4-Phospho-L-aspartate (R00480, EC 2.7.2.4). Catalysed by aspartate kinase: KG087_00485, KG087_10085.
  4-Phospho-L-aspartate <=> L-Aspartate 4-semialdehyde. L-Aspartate 4-semialdehyde + Orthophosphate + NADP+ <=> 4-Phospho-L-aspartate + NADPH + H+ (R02291, EC 1.2.1.11). Catalysed by aspartate-semialdehyde dehydrogenase: KG087_00495.
  Ascorbate <=> L-Ascorbate 6-phosphate. Protein N(pi)-phospho-L-histidine + Ascorbate <=> Protein histidine + L-Ascorbate 6-phosphate (R07671, EC 2.7.1.194). Catalysed by ascorbate PTS system EIIC component: KG087_00820.
  D-Galacturonate <=> D-Tagaturonate (R01983, EC 5.3.1.12). Catalysed by glucuronate isomerase: uxaC (KG087_00205).
  3-Oxopropanoate <=> Acetyl-CoA. 3-Oxopropanoate + CoA + NAD+ <=> Acetyl-CoA + CO2 + NADH + H+ (R00705, EC 1.2.1.18, 1.2.1.27). Catalysed by malonate-semialdehyde dehydrogenase (acetylating) / methylmalonate-semialdehyde dehydrogenase: KG087_01135.
  3-Oxopropanoate <=> Acetyl-CoA. 3-Oxopropanoate + CoA + NADP+ <=> Acetyl-CoA + CO2 + NADPH + H+ (R00706, EC 1.2.1.18). Catalysed by malonate-semialdehyde dehydrogenase (acetylating) / methylmalonate-semialdehyde dehydrogenase: KG087_01135.
  Oxaloacetate <=> Phosphoenolpyruvate. ATP + Oxaloacetate <=> ADP + Phosphoenolpyruvate + CO2 (R00341, EC 4.1.1.49). Catalysed by phosphoenolpyruvate carboxykinase (ATP): KG087_08715.
  Benzyl alcohol <=> Benzaldehyde. Benzyl alcohol + NAD+ <=> Benzaldehyde + NADH + H+ (R01763, EC 1.1.1.90). Catalysed by aryl-alcohol dehydrogenase: KG087_13490.
  Glycolate <=> Glyoxylate. Glycolate + Oxygen <=> Glyoxylate + Hydrogen peroxide (R00475, EC 1.1.3.15). Catalysed by glycolate dehydrogenase FAD-linked subunit: KG087_11110.
  Glycolate <=> Glyoxylate. Glycolate + Acceptor <=> Glyoxylate + Reduced acceptor (R00476, EC 1.1.99.14). Catalysed by glycolate dehydrogenase FAD-linked subunit: KG087_11110.
  Pyruvate <=> Phosphoenolpyruvate. ATP + Pyruvate <=> ADP + Phosphoenolpyruvate (R00200, EC 2.7.1.40). Catalysed by pyruvate kinase: pyk (KG087_06555).
  Pyruvate <=> Acetyl-CoA. Pyruvate + CoA + NAD+ <=> Acetyl-CoA + CO2 + NADH + H+ (R00209, EC 1.2.1.104). Catalysed by pyruvate dehydrogenase E1 component subunit alpha: pdhA (KG087_06295); pyruvate dehydrogenase E1 component subunit beta: KG087_06300; dihydrolipoyl dehydrogenase: lpdA (KG087_06310); pyruvate dehydrogenase E2 component (dihydrolipoyllysine-residue acetyltransferase): KG087_06305.
  Pyruvate <=> Acetyl-CoA. Acetyl-CoA + Formate <=> CoA + Pyruvate (R00212, EC 2.3.1.54). Catalysed by formate C-acetyltransferase: pflB (KG087_06800).
  Succinate semialdehyde <=> Succinate. Succinate semialdehyde + NAD+ + H2O <=> Succinate + NADH + H+ (R00713, EC 1.2.1.16). Catalysed by succinate-semialdehyde dehydrogenase / glutarate-semialdehyde dehydrogenase: KG087_10685.
  Succinate semialdehyde <=> Succinate. Succinate semialdehyde + NADP+ + H2O <=> Succinate + NADPH + H+ (R00714, EC 1.2.1.16, 1.2.1.79). Catalysed by succinate-semialdehyde dehydrogenase / glutarate-semialdehyde dehydrogenase: KG087_10685.
  2-Oxoglutarate <=> Succinyl-CoA. 2-Oxoglutarate + CoA + NAD+ <=> Succinyl-CoA + CO2 + NADH + H+ (R08549, EC 1.2.1.105). Catalysed by dihydrolipoyl dehydrogenase: lpdA.
  D-Fructose 6-phosphate <=> D-Erythrose 4-phosphate. D-Fructose 6-phosphate + Orthophosphate <=> Acetyl phosphate + D-Erythrose 4-phosphate + H2O (R00761, EC 4.1.2.22). Catalysed by xylulose-5-phosphate/fructose-6-phosphate phosphoketolase: KG087_00855, KG087_13760.
  D-Ribose 5-phosphate <=> 5-Phospho-alpha-D-ribose 1-diphosphate. ATP + D-Ribose 5-phosphate <=> AMP + 5-Phospho-alpha-D-ribose 1-diphosphate (R01049, EC 2.7.6.1). Catalysed by ribose-phosphate pyrophosphokinase: KG087_12830, KG087_14385.
  Glutaconyl-1-CoA <=> Crotonoyl-CoA. Glutaconyl-1-CoA <=> Crotonoyl-CoA + CO2 (R03028, EC 1.3.8.6, 7.2.4.5). Catalysed by carboxybiotin decarboxylase: KG087_08920; glutaconyl-CoA/methylmalonyl-CoA decarboxylase subunit gamma: KG087_08925.
  L-Serine <=> O-Acetyl-L-serine. L-Serine + Acetyl-CoA <=> O-Acetyl-L-serine + CoA (R00586, EC 2.3.1.30). Catalysed by serine O-acetyltransferase: KG087_02710; serine O-acetyltransferase: KG087_02330.
  Hydrogen sulfide + O-Acetyl-L-serine <=> Acetate + L-Cysteine. O-Acetyl-L-serine + Hydrogen sulfide <=> L-Cysteine + Acetate (R00897, EC 2.5.1.47). Catalysed by cysteine synthase: cysK (KG087_02335), KG087_02720.
  L-Serine <=> 5,10-Methylenetetrahydromethanopterin. L-Serine + 5,6,7,8-Tetrahydromethanopterin <=> 5,10-Methylenetetrahydromethanopterin + Glycine + H2O (R09099, EC 2.1.2.1). Catalysed by glycine hydroxymethyltransferase: KG087_05600.
  2-Phospho-D-glycerate <=> 3-Phospho-D-glycerate (R01518, EC 5.4.2.11). Catalysed by 2,3-bisphosphoglycerate-dependent phosphoglycerate mutase: KG087_08130, KG087_09990, KG087_11210.
  alpha-D-Glucose 6-phosphate <=> beta-D-Fructose 6-phosphate (R02740, EC 5.3.1.9). Catalysed by glucose-6-phosphate isomerase: KG087_05465.
  2,3-Dihydroxytoluene <=> 2-Hydroxy-6-keto-2,4-heptadienoate. 2,3-Dihydroxytoluene + Oxygen <=> 2-Hydroxy-6-keto-2,4-heptadienoate (R04089, EC 1.13.11.2). Catalysed by catechol 2,3-dioxygenase: KG087_05565.
  D-Gluconic acid <=> 6-Phospho-D-gluconate. ATP + D-Gluconic acid <=> ADP + 6-Phospho-D-gluconate (R01737, EC 2.7.1.12). Catalysed by gluconokinase: gntK (KG087_01200).
  2-Dehydro-3-deoxy-D-gluconate <=> (4S)-4,6-Dihydroxy-2,5-dioxohexanoate. 2-Dehydro-3-deoxy-D-gluconate + NAD+ <=> (4S)-4,6-Dihydroxy-2,5-dioxohexanoate + NADH + H+ (R01542, EC 1.1.1.127). Catalysed by 2-dehydro-3-deoxy-D-gluconate 5-dehydrogenase: kduD (KG087_13620).
  L-Aspartate 4-semialdehyde <=> (2S,4S)-4-Hydroxy-2,3,4,5-tetrahydrodipicolinate. L-Aspartate 4-semialdehyde + Pyruvate <=> (2S,4S)-4-Hydroxy-2,3,4,5-tetrahydrodipicolinate + H2O (R10147, EC 4.3.3.7). Catalysed by 4-hydroxy-tetrahydrodipicolinate synthase: dapA (KG087_00465).
  3-Oxopimeloyl-CoA <=> Glutaryl-CoA. 3-Oxopimeloyl-CoA + CoA <=> Glutaryl-CoA + Acetyl-CoA (R05586, EC 2.3.1.16). Catalysed by acetyl-CoA acyltransferase: KG087_12140.
  D-Tagaturonate <=> D-Fructuronate (R11624, EC 5.1.2.7). Catalysed by tagaturonate epimerase: KG087_13415.
  Ammonia <=> L-Glutamine. ATP + L-Glutamate + Ammonia <=> ADP + Orthophosphate + L-Glutamine (R00253, EC 6.3.1.2). Catalysed by glutamine synthetase: KG087_02220, glnA (KG087_07865).
  Acrylic acid <=> Acrylamide. Acrylic acid + Ammonia <=> Acrylamide + H2O (R05551, EC 3.5.1.4). Catalysed by amidase: KG087_10705.
  3'-Phosphoadenylyl sulfate <=> Adenylyl sulfate. 3'-Phosphoadenylyl sulfate + H2O <=> Adenylyl sulfate + Orthophosphate (R00508, EC 3.1.3.7). Catalysed by bifunctional oligoribonuclease and PAP phosphatase NrnA: KG087_03640, KG087_13850.
  D-Glucose 1-phosphate <=> UDP-glucose. UTP + D-Glucose 1-phosphate <=> Diphosphate + UDP-glucose (R00289, EC 2.7.7.9). Catalysed by UTP--glucose-1-phosphate uridylyltransferase: galU (KG087_05265).
  (R)-Lactate <=> Pyruvate. (R)-Lactate + NAD+ <=> Pyruvate + NADH + H+ (R00704, EC 1.1.1.28). Catalysed by D-lactate dehydrogenase: KG087_00725, KG087_10105.
  Ethanol <=> Acetaldehyde. Ethanol + NAD+ <=> Acetaldehyde + NADH + H+ (R00754, EC 1.1.1.1). Catalysed by acetaldehyde dehydrogenase / alcohol dehydrogenase: adhE.
  D-Fructose 1-phosphate <=> Glycerone phosphate. D-Fructose 1-phosphate <=> Glycerone phosphate + D-Glyceraldehyde (R02568, EC 4.1.2.13). Catalysed by fructose-bisphosphate aldolase, class II: KG087_00815, fba.
  alpha-D-Glucose <=> beta-D-Glucose (R01602, EC 5.1.3.3). Catalysed by aldose 1-epimerase: KG087_03080.
  beta-D-Glucose <=> beta-D-Glucose 6-phosphate. ATP + beta-D-Glucose <=> ADP + beta-D-Glucose 6-phosphate (R01600, EC 2.7.1.2). Catalysed by glucokinase: KG087_07900.
  alpha-D-Glucose <=> alpha-D-Glucose 6-phosphate. ATP + alpha-D-Glucose <=> ADP + alpha-D-Glucose 6-phosphate (R01786, EC 2.7.1.2). Catalysed by glucokinase: KG087_07900.
  D-Glucose 1-phosphate <=> alpha-D-Glucose 6-phosphate (R00959, EC 5.4.2.2). Catalysed by phosphoglucomutase: KG087_04485.
  Butanal <=> Butanoyl-CoA. Butanal + CoA + NAD+ <=> Butanoyl-CoA + NADH + H+ (R01172, EC 1.2.1.10). Catalysed by acetaldehyde dehydrogenase / alcohol dehydrogenase: adhE.
  myo-Inositol <=> 2,4,6/3,5-Pentahydroxycyclohexanone. myo-Inositol + NAD+ <=> 2,4,6/3,5-Pentahydroxycyclohexanone + NADH + H+ (R01183, EC 1.1.1.18). Catalysed by myo-inositol 2-dehydrogenase / D-chiro-inositol 1-dehydrogenase: KG087_01155, iolG (KG087_01160).
  2,4,6/3,5-Pentahydroxycyclohexanone <=> 3D-3,5/4-Trihydroxycyclohexane-1,2-dione. 2,4,6/3,5-Pentahydroxycyclohexanone <=> 3D-3,5/4-Trihydroxycyclohexane-1,2-dione + H2O (R02782, EC 4.2.1.44). Catalysed by inosose dehydratase: iolE (KG087_01165).
  3D-3,5/4-Trihydroxycyclohexane-1,2-dione <=> 5-Deoxy-D-glucuronate. 3D-3,5/4-Trihydroxycyclohexane-1,2-dione + H2O <=> 5-Deoxy-D-glucuronate (R08603, EC 3.7.1.22). Catalysed by 3D-(3,5/4)-trihydroxycyclohexane-1,2-dione acylhydrolase (decyclizing): iolD (KG087_01150).
  5-Deoxy-D-glucuronate <=> 2-Deoxy-5-keto-D-gluconic acid (R08503, EC 5.3.1.30). Catalysed by 5-deoxy-glucuronate isomerase: iolB (KG087_01140).
  2-Deoxy-5-keto-D-gluconic acid <=> 2-Deoxy-5-keto-D-gluconic acid 6-phosphate. 2-Deoxy-5-keto-D-gluconic acid + ATP <=> 2-Deoxy-5-keto-D-gluconic acid 6-phosphate + ADP (R05661, EC 2.7.1.92). Catalysed by 5-dehydro-2-deoxygluconokinase: iolC (KG087_01145).
  2-Deoxy-5-keto-D-gluconic acid 6-phosphate <=> Glycerone phosphate. 2-Deoxy-5-keto-D-gluconic acid 6-phosphate <=> 3-Oxopropanoate + Glycerone phosphate (R05378, EC 4.1.2.29). Catalysed by 6-phospho-5-dehydro-2-deoxy-D-gluconate aldolase: KG087_01170.
  Benzoyl phosphate <=> Benzoate. Benzoyl phosphate + H2O <=> Benzoate + Orthophosphate (R01421, EC 3.6.1.7). Catalysed by acylphosphatase: KG087_07985.
  D-Glucuronate <=> D-Fructuronate (R01482, EC 5.3.1.12). Catalysed by glucuronate isomerase: uxaC.
  L-Homoserine <=> O-Phospho-L-homoserine. ATP + L-Homoserine <=> ADP + O-Phospho-L-homoserine (R01771, EC 2.7.1.39). Catalysed by homoserine kinase: KG087_10070.
  O-Phospho-L-homoserine <=> L-Threonine. O-Phospho-L-homoserine + H2O <=> L-Threonine + Orthophosphate (R01466, EC 4.2.3.1). Catalysed by threonine synthase: KG087_10075.
  L-Homoserine <=> L-Aspartate 4-semialdehyde. L-Homoserine + NAD+ <=> L-Aspartate 4-semialdehyde + NADH + H+ (R01773, EC 1.1.1.3). Catalysed by homoserine dehydrogenase: KG087_10080.
  L-Homoserine <=> L-Aspartate 4-semialdehyde. L-Homoserine + NADP+ <=> L-Aspartate 4-semialdehyde + NADPH + H+ (R01775, EC 1.1.1.3). Catalysed by homoserine dehydrogenase: KG087_10080.
  L-Rhamnose <=> L-Rhamnulose (R02437, EC 5.3.1.14). Catalysed by L-rhamnose isomerase: KG087_13465.
  L-Rhamnulose <=> L-Rhamnulose 1-phosphate. ATP + L-Rhamnulose <=> ADP + L-Rhamnulose 1-phosphate (R03014, EC 2.7.1.5). Catalysed by rhamnulokinase: KG087_13265, rhaB (KG087_13475).
  L-Rhamnulose 1-phosphate <=> (S)-Lactaldehyde + Glycerone phosphate. L-Rhamnulose 1-phosphate <=> Glycerone phosphate + (S)-Lactaldehyde (R02263, EC 4.1.2.19). Catalysed by rhamnulose-1-phosphate aldolase: rhaD (KG087_09245), rhaD (KG087_13460).
  (S)-Lactate <=> Pyruvate. (S)-Lactate + NAD+ <=> Pyruvate + NADH + H+ (R00703, EC 1.1.1.27). Catalysed by L-lactate dehydrogenase: KG087_02870, KG087_12290, KG087_12945.
  (S)-Lactate <=> (S)-Malate. (S)-Malate <=> (S)-Lactate + CO2 (R11074, EC 4.1.1.101). Catalysed by malolactic enzyme: KG087_03455.
  D-Mannonate <=> D-Fructuronate. D-Mannonate + NAD+ <=> D-Fructuronate + NADH + H+ (R02454, EC 1.1.1.57). Catalysed by fructuronate reductase: KG087_00215.
  N-Succinyl-LL-2,6-diaminoheptanedioate <=> LL-2,6-Diaminoheptanedioate. N-Succinyl-LL-2,6-diaminoheptanedioate + H2O <=> Succinate + LL-2,6-Diaminoheptanedioate (R02734, EC 3.5.1.18). Catalysed by succinyl-diaminopimelate desuccinylase: KG087_05685, KG087_08570.
  LL-2,6-Diaminoheptanedioate <=> meso-2,6-Diaminoheptanedioate (R02735, EC 5.1.1.7). Catalysed by diaminopimelate epimerase: KG087_00490.
  meso-2,6-Diaminoheptanedioate <=> L-Lysine. meso-2,6-Diaminoheptanedioate <=> L-Lysine + CO2 (R00451, EC 4.1.1.20). Catalysed by diaminopimelate decarboxylase: lysA (KG087_00480).
  L-Fucose <=> L-Fuculose (R03163, EC 5.3.1.25, 5.3.1.3). Catalysed by L-fucose/D-arabinose isomerase: KG087_13270.
  L-Fuculose 1-phosphate <=> (S)-Lactaldehyde + Glycerone phosphate. L-Fuculose 1-phosphate <=> Glycerone phosphate + (S)-Lactaldehyde (R02262, EC 4.1.2.17). Catalysed by L-fuculose-phosphate aldolase: KG087_13250.
  D-Fructose <=> D-Fructose 1-phosphate. Protein N(pi)-phospho-L-histidine + D-Fructose <=> Protein histidine + D-Fructose 1-phosphate (R03232, EC 2.7.1.202). Catalysed by fructose PTS system EIIA component: KG087_13075; fructose PTS system EIIBC or EIIC component: KG087_01445, KG087_06475, KG087_13070.
  2-Carboxy-2,5-dihydro-5-oxofuran-2-acetate <=> 2-Oxo-2,3-dihydrofuran-5-acetate. 2-Carboxy-2,5-dihydro-5-oxofuran-2-acetate <=> 2-Oxo-2,3-dihydrofuran-5-acetate + CO2 (R03470, EC 4.1.1.44). Catalysed by 4-carboxymuconolactone decarboxylase: KG087_06420.
  7-Methyl-3-oxo-6-octenoyl-CoA <=> 5-Methylhex-4-enoyl-CoA + Acetyl-CoA. 7-Methyl-3-oxo-6-octenoyl-CoA + CoA <=> 5-Methylhex-4-enoyl-CoA + Acetyl-CoA (R08091, EC 2.3.1.16). Catalysed by acetyl-CoA acyltransferase: KG087_12140.
  5-Methyl-3-oxo-4-hexenoyl-CoA <=> 3-Methylcrotonyl-CoA. 5-Methyl-3-oxo-4-hexenoyl-CoA + CoA <=> 3-Methylcrotonyl-CoA + Acetyl-CoA (R08095, EC 2.3.1.16). Catalysed by acetyl-CoA acyltransferase: KG087_12140.
  2,3,4,5-Tetrahydrodipicolinate <=> (2S,4S)-4-Hydroxy-2,3,4,5-tetrahydrodipicolinate. 2,3,4,5-Tetrahydrodipicolinate + NAD+ + H2O <=> (2S,4S)-4-Hydroxy-2,3,4,5-tetrahydrodipicolinate + NADH + H+ (R04198, EC 1.17.1.8). Catalysed by 4-hydroxy-tetrahydrodipicolinate reductase: KG087_00460.
  2,3,4,5-Tetrahydrodipicolinate <=> (2S,4S)-4-Hydroxy-2,3,4,5-tetrahydrodipicolinate. 2,3,4,5-Tetrahydrodipicolinate + NADP+ + H2O <=> (2S,4S)-4-Hydroxy-2,3,4,5-tetrahydrodipicolinate + NADPH + H+ (R04199, EC 1.17.1.8). Catalysed by 4-hydroxy-tetrahydrodipicolinate reductase: KG087_00460.
  3-Sulfocatechol <=> 2-Hydroxymuconate. 3-Sulfocatechol + Oxygen + H2O <=> 2-Hydroxymuconate + Sulfite (R07795, EC 1.13.11.2). Catalysed by catechol 2,3-dioxygenase: KG087_05565.
  Chloroacetic acid <=> Glycolate. Chloroacetic acid + H2O <=> Glycolate + Hydrochloric acid (R05287, EC 3.8.1.2). Catalysed by 2-haloacid dehalogenase: KG087_03805.
  trans-3-Chloro-2-propene-1-ol <=> trans-3-Chloroallyl aldehyde. trans-3-Chloro-2-propene-1-ol + NAD+ <=> trans-3-Chloroallyl aldehyde + NADH + H+ (R05233, EC 1.1.1.1). Catalysed by acetaldehyde dehydrogenase / alcohol dehydrogenase: adhE.
  cis-3-Chloro-2-propene-1-ol <=> cis-3-Chloroallyl aldehyde. cis-3-Chloro-2-propene-1-ol + NAD+ <=> cis-3-Chloroallyl aldehyde + NADH + H+ (R05234, EC 1.1.1.1). Catalysed by acetaldehyde dehydrogenase / alcohol dehydrogenase: adhE.
  3-Vinylcatechol <=> 2-Hydroxy-6-oxoocta-2,4,7-trienoate. 3-Vinylcatechol + Oxygen <=> 2-Hydroxy-6-oxoocta-2,4,7-trienoate (R05404, EC 1.13.11.2). Catalysed by catechol 2,3-dioxygenase: KG087_05565.
  Benzoylacetyl-CoA <=> Benzoyl-CoA. Benzoylacetyl-CoA + CoA <=> Benzoyl-CoA + Acetyl-CoA (R05506, EC 2.3.1.16). Catalysed by acetyl-CoA acyltransferase: KG087_12140.
  4-Chlorocatechol <=> 5-Chloro-2-hydroxymuconic semialdehyde. 4-Chlorocatechol + Oxygen <=> 5-Chloro-2-hydroxymuconic semialdehyde (R05406, EC 1.13.11.2). Catalysed by catechol 2,3-dioxygenase: KG087_05565.
  D-Mannonate <=> 2-Dehydro-3-deoxy-D-gluconate. D-Mannonate <=> 2-Dehydro-3-deoxy-D-gluconate + H2O (R05606, EC 4.2.1.8). Catalysed by mannonate dehydratase: uxuA (KG087_00210).
  1-Hydroxymethylnaphthalene <=> 1-Naphthaldehyde. 1-Hydroxymethylnaphthalene + NAD+ <=> 1-Naphthaldehyde + NADH + H+ (R06917, EC 1.1.1.1). Catalysed by acetaldehyde dehydrogenase / alcohol dehydrogenase: adhE.
  (2-Naphthyl)methanol <=> 2-Naphthaldehyde. (2-Naphthyl)methanol + NAD+ <=> 2-Naphthaldehyde + NADH + H+ (R06927, EC 1.1.1.1). Catalysed by acetaldehyde dehydrogenase / alcohol dehydrogenase: adhE.
  2-Phenylacetamide <=> Phenylacetic acid. 2-Phenylacetamide + H2O <=> Phenylacetic acid + Ammonia (R02540, EC 3.5.1.4). Catalysed by amidase: KG087_10705.
  3-Hydroxy-5-oxohexanoate <=> 3-Hydroxy-5-oxohexanoyl-CoA. 3-Hydroxy-5-oxohexanoate + Acetyl-CoA <=> 3-Hydroxy-5-oxohexanoyl-CoA + Acetate (R07832, EC 2.8.3.8). Catalysed by acetate CoA/acetoacetate CoA-transferase alpha subunit: KG087_12130; acetate CoA/acetoacetate CoA-transferase beta subunit: KG087_12135.
  Benzamide <=> Benzoate. Benzamide + H2O <=> Benzoate + Ammonia (R05590, EC 3.5.1.4). Catalysed by amidase: KG087_10705.
  1D-chiro-Inositol <=> 1-Keto-D-chiro-inositol. 1D-chiro-Inositol + NAD+ <=> 1-Keto-D-chiro-inositol + NADH + H+ (R09951, EC 1.1.1.369). Catalysed by myo-inositol 2-dehydrogenase / D-chiro-inositol 1-dehydrogenase: KG087_01155, iolG.
  1-Keto-D-chiro-inositol <=> 2,4,6/3,5-Pentahydroxycyclohexanone (R09952, EC 5.3.99.11). Catalysed by 2-keto-myo-inositol isomerase: KG087_01180.
  3,24-Dioxocholest-4-en-26-oyl-CoA <=> 3-Oxochol-4-en-24-oyl-CoA. 3,24-Dioxocholest-4-en-26-oyl-CoA + CoA <=> 3-Oxochol-4-en-24-oyl-CoA + Propanoyl-CoA (R13467, EC 2.3.1.16). Catalysed by acetyl-CoA acyltransferase: KG087_12140.
  3,22-Dioxochol-4-en-24-oyl-CoA <=> 3-Oxopregnene-20-carboxyl-CoA. 3,22-Dioxochol-4-en-24-oyl-CoA + CoA <=> 3-Oxopregnene-20-carboxyl-CoA + Acetyl-CoA (R13471, EC 2.3.1.16). Catalysed by acetyl-CoA acyltransferase: KG087_12140.
  3-[(3aS,4S,5R,7aS)-5-Hydroxy-7a-methyl-1-oxooctahydro-1H-inden-4-yl]-3-oxopropanoyl-CoA <=> (3aS,4S,5R,7aS)-5-Hydroxy-7a-methyl-1-oxooctahydro-1H-indene-4-carboxyl-CoA + Acetyl-CoA. 3-[(3aS,4S,5R,7aS)-5-Hydroxy-7a-methyl-1-oxooctahydro-1H-inden-4-yl]-3-oxopropanoyl-CoA + CoA <=> (3aS,4S,5R,7aS)-5-Hydroxy-7a-methyl-1-oxooctahydro-1H-indene-4-carboxyl-CoA + Acetyl-CoA (R13479, EC 2.3.1.16). Catalysed by acetyl-CoA acyltransferase: KG087_12140.
  9-Carboxy-6-methyl-3,7-dioxononanoyl-CoA <=> 7-Carboxy-4-methyl-5-oxoheptanoyl-CoA. 9-Carboxy-6-methyl-3,7-dioxononanoyl-CoA + CoA <=> 7-Carboxy-4-methyl-5-oxoheptanoyl-CoA + Acetyl-CoA (R13483, EC 2.3.1.16). Catalysed by acetyl-CoA acyltransferase: KG087_12140.

## Other genes on the map
  kduI (KG087_13615): 5-dehydro-4-deoxy-D-glucuronate isomerase [K01815; EC 5.3.1.17]
  KG087_13255: fucose isomerase [K02431; EC 5.1.3.29]

## Modules complete in this genome
  Formaldehyde assimilation, ribulose monophosphate pathway (M00345)
  Pentose phosphate pathway, oxidative phase, glucose-6P => ribulose-5P (M00006)
  Phosphate acetyltransferase-acetate kinase pathway, acetyl-CoA => acetate (M00579)
  Pentose phosphate pathway, archaea, fructose-6P => ribose-5P (M00580)

## Related pathways
  Glycolysis / Gluconeogenesis; Citrate cycle (TCA cycle); Pentose phosphate pathway; Fructose and mannose metabolism; Ascorbate and aldarate metabolism; Purine metabolism; Glycine, serine and threonine metabolism; Lysine biosynthesis; Lysine degradation; Tyrosine metabolism; Phenylalanine metabolism; Chlorocyclohexane and chlorobenzene degradation; Benzoate degradation; Inositol phosphate metabolism; Pyruvate metabolism; Xylene degradation; Chloroalkane and chloroalkene degradation; Naphthalene degradation; Aminobenzoate degradation; Glyoxylate and dicarboxylate metabolism; Styrene degradation; Methane metabolism; Carbon fixation by Calvin cycle; Other carbon fixation pathways; Nicotinate and nicotinamide metabolism; Pinene, camphor and geraniol degradation; Nitrogen metabolism; Sulfur metabolism
